AGORA2 Streptococcus mutans TCI 70: Pyrimidine synthesis
Organism: Streptococcus mutans TCI 70
23 reactions and 30 genes.

- 2 ATP + L-glutamine + H2O + Bicarbonate => 2 ADP + Carbamoyl phosphate + L-glutamate + 2 H+ + phosphate in the cytosol. Carbamoyl-Phosphate Synthase (Glutamine-Hydrolysing) (EC 6.3.5.5), encoded by (K59_RS0103755 or WP_002267234.1) and K59_RS0103760.
- L-aspartate + Carbamoyl phosphate => N-Carbamoyl-L-aspartate + H+ + phosphate in the cytosol. aspartate carbamoyltransferase (EC 2.1.3.2), encoded by (K59_RS0103750 or WP_002271922.1) or (K59_RS0101025 or WP_019319870.1).
- (S)-dihydroorotate + H2O <=> N-Carbamoyl-L-aspartate + H+ in the cytosol. Dihydroorotase (EC 3.5.2.3), encoded by WP_002263270.1 or K59_RS0105320.
- ATP + L-glutamine + H2O + UTP => ADP + CTP + L-glutamate + 2 H+ + phosphate in the cytosol. CTP Synthase (Glutamine) (EC 6.3.4.2), encoded by K59_RS0100410 or (WP_002264885.1 or K59_RS0101355).
- (S)-dihydroorotate + Ubiquinone-8 => Orotate + Ubiquinol-8 in the cytosol. dihydoorotic acid dehydrogenase (quinone8) (EC 1.3.5.2), encoded by (K59_RS0102575 or K59_RS0105365) and (WP_019322611.1 or K59_RS0105370).
- Orotate + 5-Phospho-alpha-D-ribose 1-diphosphate => Orotidine 5-phosphate + Diphosphate in the cytosol. Orotidine-5-phosphate pyrophosphate phosphoribosyltransferase (EC 2.4.2.10), encoded by (K59_RS0105355 or pyrE) or (WP_019322429.1 or K59_RS0100185).
- H+ + Orotidine 5-phosphate => CO2 + UMP in the cytosol. Orotidine-5-Phosphate Decarboxylase (EC 4.1.1.23), encoded by K59_RS0105360 or WP_002263220.1.
- (S)-dihydroorotate + Menaquinone 8 => Menaquinol 8 + Orotate in the cytosol. dihydroorotic acid (menaquinone-8) (EC 1.3.5.2), encoded by (K59_RS0105370 or WP_019322611.1) and (K59_RS0105365 or K59_RS0102575).
- ATP + Uridine => ADP + H+ + UMP in the cytosol. Uridine Kinase (ATP:Uridine) (EC 2.7.1.213, 2.7.1.48), encoded by K59_RS0106050 or WP_002262709.1.
- Cytidine + dCTP => CMP + dCDP + H+ in the cytosol. cytidine kinase (dCTP:Cytidine) (EC 2.7.1.48), encoded by K59_RS0106050.
- Cytidine + dUTP => CMP + dUDP + H+ in the cytosol. cytidine kinase (dUTP:Cytidine) (EC 2.7.1.48), encoded by K59_RS0106050.
- Cytidine + dATP => CMP + dADP + H+ in the cytosol. cytidine kinase (dATP:Cytidine) (EC 2.7.1.48), encoded by K59_RS0106050.
- Cytidine + dGTP => CMP + dGDP + H+ in the cytosol. cytidine kinase (dGTP:Cytidine) (EC 2.7.1.48), encoded by K59_RS0106050.
- Cytidine + dTTP => CMP + dTDP + H+ in the cytosol. cytidine kinase (dTTP:Cytidine) (EC 2.7.1.48), encoded by K59_RS0106050.
- GTP + Uridine => GDP + H+ + UMP in the cytosol. uridine kinase (GTP:Uridine) (EC 2.7.1.48), encoded by K59_RS0106050 or WP_002262709.1.
- ITP(3-) + Uridine => H+ + IDP(3-) + UMP in the cytosol. uridine kinase (ITP:Uridine) (EC 2.7.1.48), encoded by K59_RS0106050 or WP_002262709.1.
- Uridine + UTP => H+ + UDP + UMP in the cytosol. uridine kinase (UTP:Uridine) (EC 2.7.1.48), encoded by K59_RS0106050.
- dCTP + Uridine => dCDP + H+ + UMP in the cytosol. uridine kinase (dCTP:Uridine) (EC 2.7.1.48), encoded by K59_RS0106050.
- dUTP + Uridine => dUDP + H+ + UMP in the cytosol. uridine kinase (dUTP:Uridine) (EC 2.7.1.48), encoded by K59_RS0106050.
- dATP + Uridine => dADP + H+ + UMP in the cytosol. uridine kinase (dATP:Uridine) (EC 2.7.1.48), encoded by K59_RS0106050.
- dGTP + Uridine => dGDP + H+ + UMP in the cytosol. uridine kinase (dGTP:Uridine) (EC 2.7.1.48), encoded by K59_RS0106050.
- dTTP + Uridine => dTDP + H+ + UMP in the cytosol. uridine kinase (dTTP:Uridine) (EC 2.7.1.48), encoded by K59_RS0106050.
- alpha-D-Ribose 5-phosphate + uracil <=> H2O + Pseudouridine 5-phosphate in the cytosol. yUMP synthetase (EC 4.2.1.70), encoded by (K59_RS0100370 and K59_RS0105040) or (unknown gene and K59_RS0102775 and (K59_RS0107500 or WP_019322679.1) and unknown gene and K59_RS0103730 and unknown gene).